One subsystem of Lactobacillus rhamnosus MTCC 5462 (Tjmoutinho/Lactobacillus), a genome-scale metabolic model of Lacticaseibacillus rhamnosus MTCC 5462: 10 reactions and 9 genes.
The model file names no subsystems; reactions are grouped by the subsystem or pathway that their identifiers have in BiGG, VMH, KEGG or MetaCyc, so a group may be only a fragment of its pathway.

- CoA + apo-ACP <=> Adenosine 3-5-bisphosphate + ACP in the cytosol. CoA:apo-[acyl-carrier-protein] pantetheinephosphotransferase (EC 2.7.8.-, 2.7.8.7), encoded by 947828_._9_._peg_._1277 or 947828_._9_._peg_._1278.
- ATP + PAN <=> ADP + H+ + 4-phosphopantothenate in the cytosol. ATP:pantothenate 4'-phosphotransferase (EC 2.7.1.33), encoded by (947828_._9_._peg_._725 or 947828_._9_._peg_._726 or 947828_._9_._peg_._727) or (947828_._9_._peg_._725 or 947828_._9_._peg_._726 or 947828_._9_._peg_._727).
- CTP + L-Cysteine + 4-phosphopantothenate => PPi + CMP + 2 H+ + (R)-4'-Phosphopantothenoyl-L-cysteine in the cytosol. (R)-4'-Phosphopantothenate:L-cysteine ligase (EC 6.3.2.5), encoded by 947828_._9_._peg_._284.
- ATP + N-Pantothenoylcysteine <=> ADP + H+ + (R)-4'-Phosphopantothenoyl-L-cysteine in the cytosol. ATP:pantothenate 4'-phosphotransferase (EC 2.7.1.33), encoded by 947828_._9_._peg_._725 or 947828_._9_._peg_._726 or 947828_._9_._peg_._727.
- H+ + (R)-4'-Phosphopantothenoyl-L-cysteine => CO2 + Phosphopantetheine in the cytosol. N-[(R)-4'-Phosphopantothenoyl]-L-cysteine carboxy-lyase (EC 4.1.1.36), encoded by 947828_._9_._peg_._284 and 947828_._9_._peg_._284.
- ATP + Phosphopantetheine <=> PPi + Dephospho-CoA in the cytosol. ATP:pantetheine-4'-phosphate adenylyltransferase (EC 2.7.7.3), encoded by 947828_._9_._peg_._3601.
- ATP + Dephospho-CoA => ADP + CoA + H+ in the cytosol. ATP:dephospho-CoA 3'-phosphotransferase (EC 2.7.1.24), encoded by 947828_._9_._peg_._414.
- ATP + Pantetheine <=> ADP + H+ + Phosphopantetheine in the cytosol. ATP:pantothenate 4'-phosphotransferase (EC 2.7.1.33, 2.7.1.34), encoded by 947828_._9_._peg_._725 or 947828_._9_._peg_._726 or 947828_._9_._peg_._727.
- ATP + L-Cysteine + 4-phosphopantothenate => PPi + AMP + 2 H+ + (R)-4'-Phosphopantothenoyl-L-cysteine in the cytosol. (R)-4'-Phosphopantothenate:L-cysteine ligase (EC 6.3.2.5, 6.3.2.51), encoded by 947828_._9_._peg_._284.
- H2O + 3-Methyl-2-oxobutanoate + 5-10-Methylenetetrahydrofolate <=> Tetrahydrofolate + 2-Dehydropantoate in the cytosol. 5,10-Methylenetetrahydrofolate:3-methyl-2-oxobutanoate hydroxymethyltransferase (EC 2.1.2.11), encoded by 947828_._9_._peg_._483.

Subsystem: Pantothenate and CoA biosynthesis